Pseudomonas_SEED_model (gregmedlock/psy_recon): Steroid biosynthesis
Organism: an organism or community that the file does not name
3 reactions.
The model file names no subsystems; reactions are grouped by the subsystem or pathway that their identifiers have in BiGG, VMH, KEGG or MetaCyc, so a group may be only a fragment of its pathway.

1. rxn07312 (rxn07312_c0), EC 2.1.1.41
   S-Adenosyl-L-methionine + Cycloartenol <=> S-Adenosyl-homocysteine + H+ + 24-Methylenecycloartanol  (cytosol_0)

2. S-Adenosyl-L-methionine:zymosterol C-methyltransferase (rxn03063_c0), EC 2.1.1.41
   S-Adenosyl-L-methionine + Zymosterol <=> S-Adenosyl-homocysteine + H+ + Fecosterol  (cytosol_0)

3. cholesterol ester acylhydrolase (rxn01066_c0), EC 3.1.1.13
   H2O + Cholesterol ester <=> Carboxylic acid + H+ + Cholesterol  (cytosol_0)